Lactobacillus rhamnosus strain 708_LRHA (Tjmoutinho/Lactobacillus): D-Glutamine and D-glutamate metabolism
Organism: Lacticaseibacillus rhamnosus
3 reactions and 3 genes.
The model file names no subsystems; reactions are grouped by the subsystem or pathway that their identifiers have in BiGG, VMH, KEGG or MetaCyc, so a group may be only a fragment of its pathway.

1. glutamate racemase, EC 5.1.1.3
   L-Glutamate <=> D-Glutamate  (cytosol)
   Genes: 47715__SBML_DOTnSBML_DOT__peg_._1329 or 47715__SBML_DOTnSBML_DOT__peg_._807

2. UDP-N-acetylmuramoyl-L-alanine:D-glutamate ligase(ADP-forming), EC 6.3.2.9
   ATP + D-Glutamate + UDP-N-acetylmuramoyl-L-alanine => ADP + Phosphate + H+ + UDP-N-acetylmuramoyl-L-alanyl-D-glutamate  (cytosol)
   Genes: 47715__SBML_DOTnSBML_DOT__peg_._2309

3. UDP-N-acetylmuramate:L-alanine ligase (ADP-forming), EC 6.3.2.8
   ATP + L-Alanine + UDP-MurNAc => ADP + Phosphate + H+ + UDP-N-acetylmuramoyl-L-alanine  (cytosol)